One subsystem of AGORA2 Klebsiella pneumoniae UHKPC04, a genome-scale metabolic model of Klebsiella pneumoniae UHKPC04, version 2.01: 24 reactions and 33 genes.
Reactions are grouped by the subsystem they have in other AGORA2 strains.

1. L-aspartate oxidase, EC 1.4.3.16
   L-aspartate + Water + O2 -> Hydrogen peroxide + Ammonium + Oxaloacetate  (cytoplasm)
   Genes: WP_002914076.1 or WP_004152217.1 or HK33_RS14160

2. L-aspartate oxidase, EC 1.4.3.16
   L-aspartate + Nicotinamide adenine dinucleotide -> 2 proton + Iminoaspartate + Nicotinamide adenine dinucleotide - reduced  (cytoplasm)
   Genes: WP_004151778.1

3. quinolinate synthase, EC 4.1.99.-
   Dihydroxyacetone phosphate + Iminoaspartate -> 2 Water + hydrogenphosphate + quinolinate(2-)  (cytoplasm)
   Genes: 1284823.3.4515.peg

4. Nicotinate-Nucleotide Diphosphorylase (Carboxylating), EC 2.4.2.19
   2 proton + 5-Phospho-alpha-D-ribose 1-diphosphate + quinolinate(2-) -> Carbon dioxide + Nicotinate D-ribonucleotide + Diphosphate  (cytoplasm)
   Genes: 1284823.3.3659.peg

5. Nicotinate-Nucleotide Adenylyltransferase, EC 2.7.7.1, 2.7.7.18
   ATP + proton + Nicotinate D-ribonucleotide -> Deamino-NAD+ + Diphosphate  (cytoplasm)
   Genes: 1284823.3.2668_4.peg

6. NAD synthase (nh3), EC 6.3.1.5, 6.3.5.1
   ATP + Deamino-NAD+ + Ammonium -> AMP + proton + Nicotinamide adenine dinucleotide + Diphosphate  (cytoplasm)
   Genes: 1284823.3.5227.peg

7. NAD Synthase (Glutamine-Hydrolysing), EC 6.3.5.1
   ATP + Deamino-NAD+ + L-glutamine + Water -> AMP + L-glutamate + proton + Nicotinamide adenine dinucleotide + Diphosphate  (cytoplasm)
   Genes: WP_004185139.1

8. Deamino-NAD+ Nucleotidohydrolase, EC 3.6.1.9
   Deamino-NAD+ + Water <-> AMP + 2 proton + Nicotinate D-ribonucleotide  (cytoplasm)
   Genes: WP_004198440.1

9. Nicotinate-nucleotide dimethylbenzimidazole phosphoribosyltransferase, EC 2.4.2.21
   5,6-Dimethylbenzimidazole + Nicotinate D-ribonucleotide -> N1-(5-Phospho-alpha-D-ribosyl)-5,6-dimethylbenzimidazole + proton + Nicotinate  (cytoplasm)
   Genes: WP_004151493.1 or WP_004151088.1 or HK33_RS11920 or HK33_RS18115

10. NAPRTase, EC 2.4.2.11
   proton + Nicotinate + 5-Phospho-alpha-D-ribose 1-diphosphate -> Nicotinate D-ribonucleotide + Diphosphate  (cytoplasm)
   Genes: WP_002898217.1 or HK33_RS22280

11. Nicotinate D-Ribonucleotide Phosphohydrolase, EC 3.1.3.-, 3.1.3.5
   Water + Nicotinate D-ribonucleotide -> Nicotinate D-ribonucleoside + hydrogenphosphate  (cytoplasm)
   Genes: HK33_RS26070 or HK33_RS24080

12. nucleotide phosphatase, EC 2.4.2.1
   proton + Nicotinate + alpha-D-Ribose 1-phosphate <-> Nicotinate D-ribonucleoside + hydrogenphosphate  (cytoplasm)
   Genes: HK33_RS07985 or WP_002887789.1

13. L-aspartate oxidase, EC 1.4.3.16
   L-aspartate + Fumarate -> proton + Iminoaspartate + Succinate  (cytoplasm)

14. L-aspartate oxidase, EC 1.4.3.16
   L-aspartate + O2 -> Hydrogen peroxide + proton + Iminoaspartate  (cytoplasm)
   Genes: 1284823.3.2559.peg

15. L-aspartate:nad[c]P+ oxidoreductase (deaminating), EC 1.4.1.21
   L-aspartate + Nicotinamide adenine dinucleotide phosphate -> 2 proton + Iminoaspartate + Nicotinamide adenine dinucleotide phosphate - reduced  (cytoplasm)
   Genes: WP_004151778.1

16. NAD diphosphatase, EC 3.6.1.22, 3.6.1.9
   Water + Nicotinamide adenine dinucleotide -> AMP + 2 proton + NMN  (cytoplasm)
   Genes: WP_004198440.1

17. nicotinamide-nucleotide adenylyltransferase, EC 2.7.7.1, 2.7.7.18
   ATP + proton + NMN -> Nicotinamide adenine dinucleotide + Diphosphate  (cytoplasm)
   Genes: HK33_RS08010 or HK33_RS13610

18. NMN phosphatase, EC 3.1.3.2
   ADP + proton + NMN -> ATP + N-Ribosylnicotinamide  (cytoplasm)
   Genes: HK33_RS08010 or HK33_RS08170

19. Purine-Nucleoside Phosphorylase, EC 2.4.2.-, 2.4.2.1
   hydrogenphosphate + N-Ribosylnicotinamide <-> proton + Nicotinamide + alpha-D-Ribose 1-phosphate  (cytoplasm)
   Genes: HK33_RS07985 or WP_002887789.1

20. nicotinamidase, EC 3.5.1.19
   Water + Nicotinamide -> Nicotinate + Ammonium  (cytoplasm)
   Genes: WP_002898927.1 or HK33_RS17780

21. NAD Kinase, EC 2.7.1.23
   ATP + Nicotinamide adenine dinucleotide -> ADP + proton + Nicotinamide adenine dinucleotide phosphate  (cytoplasm)
   Genes: HK33_RS22625

22. NAD kinase (dTTP), EC 2.7.1.23
   dTTP + Nicotinamide adenine dinucleotide -> dTDP + proton + Nicotinamide adenine dinucleotide phosphate  (cytoplasm)
   Genes: HK33_RS22625

23. NADP phosphatase, EC 3.1.3.-, 3.1.3.1, 3.1.3.2
   Water + Nicotinamide adenine dinucleotide phosphate -> Nicotinamide adenine dinucleotide + hydrogenphosphate  (cytoplasm)
   Genes: WP_002911505.1

24. NAD(P) transhydrogenase (B-specific), EC 1.6.1.1
   Nicotinamide adenine dinucleotide + Nicotinamide adenine dinucleotide phosphate - reduced <-> Nicotinamide adenine dinucleotide - reduced + Nicotinamide adenine dinucleotide phosphate  (cytoplasm)
   Genes: WP_002883016.1 or HK33_RS26000 or HK33_RS09430 or WP_002903386.1 or HK33_RS09435

Genes: WP_002914076.1, WP_004152217.1, HK33_RS14160, WP_004151778.1, 1284823.3.2559.peg, WP_004198440.1, HK33_RS22625, WP_002911505.1, 1284823.3.5227.peg, WP_004185139.1, WP_002898217.1, HK33_RS22280, HK33_RS08010, HK33_RS13610, HK33_RS08170, WP_002898927.1, HK33_RS17780, 1284823.3.2668_4.peg, WP_004151493.1, WP_004151088.1, HK33_RS11920, HK33_RS18115, 1284823.3.3659.peg, HK33_RS07985, WP_002887789.1, HK33_RS26070, HK33_RS24080, 1284823.3.4515.peg, WP_002883016.1, HK33_RS26000, HK33_RS09430, WP_002903386.1, HK33_RS09435

Subsystem: NAD metabolism